blankName (saracardoso/Metabolic_Models): Transport reactions (part 4 of 21)
Organism: Homo sapiens
4034 reactions and 586 genes.

- alanine [cytosol] + Na+ [extracellular] + valine [extracellular] → alanine [extracellular] + Na+ [cytosol] + valine [cytosol]. MAR05768, encoded by SLC7A6. PMID 14770309, 14770310. Closed in the default model.
- alanine [extracellular] + Na+ [extracellular] + trans-4-hydroxy-L-proline [cytosol] → alanine [cytosol] + Na+ [cytosol] + trans-4-hydroxy-L-proline [extracellular]. Transport of Hydroxy-Proline, encoded by SLC1A4. PMID 14502423, 17475673.
- alanine [cytosol] + Na+ [extracellular] + threonine [extracellular] → alanine [extracellular] + Na+ [cytosol] + threonine [cytosol]. MAR05783, encoded by SLC7A6 or SLC1A5 or SLC1A4. PMID 14770309, 14770310. Closed in the default model.
- alanine [extracellular] + chloride [extracellular] + Na+ [extracellular] → alanine [cytosol] + chloride [cytosol] + Na+ [cytosol]. Alanine Transport by B0At3, encoded by CLTRN and SLC6A18. Closed in the default model.
- alanine [cytosol] + homoserine [extracellular] + Na+ [extracellular] → alanine [extracellular] + homoserine [cytosol] + Na+ [cytosol]. MAR05798, encoded by SLC7A6. PMID 14770309, 14770310. Closed in the default model.
- homoserine [cytosol] → homoserine [extracellular]. MAR05441, encoded by SLC43A1. PMID 12930836, 16288981, 911815, 10049700, 10574970, 11389679, 11557028, 11564694, 12824232, 14574404. Closed in the default model.
- glycine [cytosol] + homoserine [extracellular] → glycine [extracellular] + homoserine [cytosol]. MAR05471, encoded by SLC7A5. PMID 14770309, 14770310. Closed in the default model.
- glycine [extracellular] → glycine [cytosol]. MAR05076, encoded by (SLC7A8 and SLC3A2) or SLC7A2 or SLC7A5 or SLC36A1 or SLC7A10 or SLC7A1 or SLC43A1 or SLC7A7 or SLC6A18 or SLC7A3 or SLC43A2. PMID 12930836, 16288981, 911815, 10049700, 10574970, 11389679, 11557028, 11564694, 12824232, 14574404. Closed in the default model.
- glycine [cytosol] + serine [extracellular] → glycine [extracellular] + serine [cytosol]. MAR05460, encoded by SLC7A5 or SLC7A10 or SLC3A2. PMID 14770309, 14770310. Closed in the default model.
- glycine [extracellular] + Na+ [extracellular] → glycine [cytosol] + Na+ [cytosol]. MAR05320, encoded by SLC38A1 or SLC38A2 or SLC38A4 or SLC6A19 or SLC6A14. PMID 12845534, 10823827, 11452978, 15632147. Closed in the default model.
- glycine [cytosol] + methionine [extracellular] → glycine [extracellular] + methionine [cytosol]. MAR05461, encoded by SLC7A5. PMID 14770309, 14770310. Closed in the default model.
- glutamine [cytosol] + glycine [extracellular] → glutamine [extracellular] + glycine [cytosol]. MAR05459, encoded by SLC7A5. PMID 14770309, 14770310. Closed in the default model.
- glutamine [extracellular] + Na+ [extracellular] → glutamine [cytosol] + Na+ [cytosol]. MAR05308, encoded by SLC6A15 or SLC1A5 or SLC38A1 or SLC38A2 or SLC38A4 or SLC6A19 or SLC6A14. PMID 12845534, 10823827, 11452978, 15632147. Closed in the default model.
- glutamine [cytosol] → glutamine [extracellular]. MAR05078, encoded by (SLC7A8 and SLC3A2) or SLC7A2 or SLC7A5 or SLC36A1 or SLC7A1 or SLC43A1 or SLC7A7 or SLC7A3 or SLC43A2. PMID 12930836, 16288981, 911815, 10049700, 10574970, 11389679, 11557028, 11564694, 12824232, 14574404. Closed in the default model.
- glutamine [extracellular] + H+ [cytosol] + 2 Na+ [extracellular] → glutamine [cytosol] + H+ [extracellular] + 2 Na+ [cytosol]. MAR05310, encoded by SLC38A5 or SLC38A3. Closed in the default model.
- glutamine [cytosol] + serine [extracellular] → glutamine [extracellular] + serine [cytosol]. MAR05487, encoded by SLC7A5 or SLC7A10 or SLC3A2. PMID 14770309, 14770310. Closed in the default model.
- cysteine [cytosol] + glutamine [extracellular] ⇌ cysteine [extracellular] + glutamine [cytosol]. MAR05492, encoded by (SLC7A10 and SLC3A2) or (SLC7A5 and SLC3A2). PMID 14770309, 14770310.
- cysteine [extracellular] → cysteine [cytosol]. MAR05084, encoded by (SLC7A8 and SLC3A2) or SLC7A2 or SLC7A5 or SLC36A1 or SLC7A10 or SLC7A1 or SLC43A1 or SLC7A7 or SLC7A3 or SLC43A2. PMID 12930836, 16288981, 911815, 10049700, 10574970, 11389679, 11557028, 11564694, 12824232, 14574404. Closed in the default model.
- cysteine [cytosol] + glycine [extracellular] → cysteine [extracellular] + glycine [cytosol]. MAR05465, encoded by (SLC7A8 and SLC3A2) or SLC7A5. PMID 14770309, 14770310. Closed in the default model.
- cysteine [extracellular] + leucine [cytosol] → cysteine [cytosol] + leucine [extracellular]. MAR05550, encoded by SLC7A9 and SLC3A1. PMID 14770309, 14770310. Closed in the default model.
- cysteine [cytosol] + serine [extracellular] → cysteine [extracellular] + serine [cytosol]. MAR05504, encoded by SLC7A5. PMID 14770309, 14770310. Closed in the default model.
- asparagine [cytosol] + cysteine [extracellular] → asparagine [extracellular] + cysteine [cytosol]. MAR05552, encoded by SLC7A5. PMID 14770309, 14770310. Closed in the default model.
- asparagine [extracellular] → asparagine [cytosol]. MAR05088, encoded by (SLC7A8 and SLC3A2) or SLC7A2 or SLC7A5 or SLC36A1 or SLC7A1 or SLC43A1 or SLC7A7 or SLC7A3 or SLC43A2. PMID 12930836, 16288981, 911815, 10049700, 10574970, 11389679, 11557028, 11564694, 12824232, 14574404. Closed in the default model.
- asparagine [cytosol] + glycine [extracellular] → asparagine [extracellular] + glycine [cytosol]. MAR05468, encoded by SLC7A5. PMID 14770309, 14770310. Closed in the default model.
- asparagine [extracellular] + Na+ [extracellular] → asparagine [cytosol] + Na+ [cytosol]. MAR05311, encoded by SLC6A15 or SLC38A1 or SLC38A2 or SLC38A4 or SLC6A14. PMID 12845534, 10823827, 11452978, 15632147. Closed in the default model.
- asparagine [cytosol] + glutamine [extracellular] → asparagine [extracellular] + glutamine [cytosol]. MAR05495, encoded by SLC7A5. PMID 14770309, 14770310. Closed in the default model.
- asparagine [extracellular] + H+ [cytosol] + 2 Na+ [extracellular] → asparagine [cytosol] + H+ [extracellular] + 2 Na+ [cytosol]. MAR05313, encoded by SLC38A5 or SLC38A3. Closed in the default model.
- asparagine [cytosol] + serine [extracellular] → asparagine [extracellular] + serine [cytosol]. MAR05507, encoded by SLC7A5. PMID 14770309, 14770310. Closed in the default model.
- asparagine [extracellular] + glycine [cytosol] + Na+ [extracellular] → asparagine [cytosol] + glycine [extracellular] + Na+ [cytosol]. MAR05752, encoded by SLC7A6. PMID 14770309, 14770310.
- asparagine [cytosol] + methionine [extracellular] → asparagine [extracellular] + methionine [cytosol]. MAR05518, encoded by SLC7A5. PMID 14770309, 14770310. Closed in the default model.
- asparagine [extracellular] + glutamine [cytosol] + Na+ [extracellular] → asparagine [cytosol] + glutamine [extracellular] + Na+ [cytosol]. MAR05754, encoded by SLC7A6 or SLC1A5. PMID 14770309, 14770310. Closed in the default model.
- asparagine [cytosol] + tryptophan [extracellular] → asparagine [extracellular] + tryptophan [cytosol]. MAR05528, encoded by SLC7A5 or ABCA1. PMID 14770309, 14770310. Closed in the default model.
- asparagine [extracellular] + Na+ [extracellular] + serine [cytosol] → asparagine [cytosol] + Na+ [cytosol] + serine [extracellular]. MAR05755, encoded by SLC7A6 or SLC1A5. PMID 14770309, 14770310. Closed in the default model.
- asparagine [cytosol] + phenylalanine [extracellular] → asparagine [extracellular] + phenylalanine [cytosol]. MAR05537, encoded by SLC7A5 or ABCA1. PMID 14770309, 14770310. Closed in the default model.
- asparagine [extracellular] + methionine [cytosol] + Na+ [extracellular] → asparagine [cytosol] + methionine [extracellular] + Na+ [cytosol]. MAR05756, encoded by SLC7A6. PMID 14770309, 14770310. Closed in the default model.
- asparagine [cytosol] + tyrosine [extracellular] → asparagine [extracellular] + tyrosine [cytosol]. MAR05545, encoded by SLC7A5. PMID 14770309, 14770310. Closed in the default model.
- asparagine [extracellular] + Na+ [extracellular] + tryptophan [cytosol] → asparagine [cytosol] + Na+ [cytosol] + tryptophan [extracellular]. MAR05757, encoded by SLC7A6. PMID 14770309, 14770310. Closed in the default model.
- asparagine [cytosol] + leucine [extracellular] → asparagine [extracellular] + leucine [cytosol]. MAR05558, encoded by SLC7A5. PMID 14770309, 14770310. Closed in the default model.
- asparagine [extracellular] + Na+ [extracellular] + phenylalanine [cytosol] → asparagine [cytosol] + Na+ [cytosol] + phenylalanine [extracellular]. MAR05758, encoded by SLC7A6. PMID 14770309, 14770310. Closed in the default model.
- asparagine [cytosol] + proline [extracellular] → asparagine [extracellular] + proline [cytosol]. MAR05563, encoded by SLC7A5. PMID 14770309, 14770310. Closed in the default model.
- asparagine [extracellular] + Na+ [extracellular] + tyrosine [cytosol] → asparagine [cytosol] + Na+ [cytosol] + tyrosine [extracellular]. MAR05759, encoded by SLC7A6. PMID 14770309, 14770310. Closed in the default model.
- asparagine [cytosol] + valine [extracellular] → asparagine [extracellular] + valine [cytosol]. MAR05568, encoded by SLC7A5. PMID 14770309, 14770310. Closed in the default model.
- asparagine [extracellular] + cysteine [cytosol] + Na+ [extracellular] → asparagine [cytosol] + cysteine [extracellular] + Na+ [cytosol]. MAR05760, encoded by SLC7A6 or SLC1A5. PMID 14770309, 14770310. Closed in the default model.
- asparagine [cytosol] + threonine [extracellular] → asparagine [extracellular] + threonine [cytosol]. MAR05569, encoded by SLC7A5. PMID 14770309, 14770310. Closed in the default model.
- asparagine [extracellular] + leucine [cytosol] + Na+ [extracellular] → asparagine [cytosol] + leucine [extracellular] + Na+ [cytosol]. MAR05761, encoded by SLC7A6. PMID 14770309, 14770310. Closed in the default model.
- asparagine [cytosol] + homoserine [extracellular] → asparagine [extracellular] + homoserine [cytosol]. MAR05570, encoded by SLC7A5. PMID 14770309, 14770310. Closed in the default model.
- asparagine [extracellular] + Na+ [extracellular] + proline [cytosol] → asparagine [cytosol] + Na+ [cytosol] + proline [extracellular]. MAR05762, encoded by SLC7A6. PMID 14770309, 14770310. Closed in the default model.
- asparagine [cytosol] + isoleucine [extracellular] → asparagine [extracellular] + isoleucine [cytosol]. MAR05571, encoded by SLC7A5. PMID 14770309, 14770310. Closed in the default model.
- asparagine [extracellular] + Na+ [extracellular] + valine [cytosol] → asparagine [cytosol] + Na+ [cytosol] + valine [extracellular]. MAR05763, encoded by SLC7A6. PMID 14770309, 14770310. Closed in the default model.
- asparagine [cytosol] + glycine [extracellular] + Na+ [extracellular] → asparagine [extracellular] + glycine [cytosol] + Na+ [cytosol]. MAR05597, encoded by SLC7A6 or SLC7A5. PMID 14770309, 14770310. Closed in the default model.
- asparagine [extracellular] + Na+ [extracellular] + threonine [cytosol] → asparagine [cytosol] + Na+ [cytosol] + threonine [extracellular]. MAR05764, encoded by SLC7A6 or SLC1A5. PMID 14770309, 14770310. Closed in the default model.
- asparagine [cytosol] + glutamine [extracellular] + Na+ [extracellular] → asparagine [extracellular] + glutamine [cytosol] + Na+ [cytosol]. MAR05627, encoded by SLC7A6 or SLC1A5. PMID 14770309, 14770310. Closed in the default model.
- asparagine [extracellular] + homoserine [cytosol] + Na+ [extracellular] → asparagine [cytosol] + homoserine [extracellular] + Na+ [cytosol]. MAR05765, encoded by SLC7A6. PMID 14770309, 14770310. Closed in the default model.
- asparagine [cytosol] + Na+ [extracellular] + serine [extracellular] → asparagine [extracellular] + Na+ [cytosol] + serine [cytosol]. MAR05642, encoded by SLC7A6 or SLC1A5. PMID 14770309, 14770310. Closed in the default model.
- asparagine [extracellular] + isoleucine [cytosol] + Na+ [extracellular] → asparagine [cytosol] + isoleucine [extracellular] + Na+ [cytosol]. MAR05766, encoded by SLC7A6. PMID 14770309, 14770310. Closed in the default model.
- asparagine [cytosol] + methionine [extracellular] + Na+ [extracellular] → asparagine [extracellular] + methionine [cytosol] + Na+ [cytosol]. MAR05657, encoded by SLC7A6 or SLC7A5. PMID 14770309, 14770310. Closed in the default model.
- asparagine [extracellular] + lysine [cytosol] + Na+ [extracellular] → asparagine [cytosol] + lysine [extracellular] + Na+ [cytosol]. MAR05882, encoded by SLC7A6. PMID 14770309, 14770310. Closed in the default model.
- asparagine [cytosol] + Na+ [extracellular] + tryptophan [extracellular] → asparagine [extracellular] + Na+ [cytosol] + tryptophan [cytosol]. MAR05672, encoded by SLC7A6 or SLC7A5. PMID 14770309, 14770310. Closed in the default model.
- arginine [cytosol] + asparagine [extracellular] + Na+ [extracellular] → arginine [extracellular] + asparagine [cytosol] + Na+ [cytosol]. MAR05883, encoded by SLC7A6. PMID 14770309, 14770310. Closed in the default model.
- arginine [extracellular] → arginine [cytosol]. MAR05068, encoded by SLC7A2 or SLC38A4 or SLC7A1 or SLC7A3. PMID 17466261, 7718542, 10049700, 10072483, 10391915, 10574970, 11004451, 11311135, 11389679, 11557028, 11564694, 11742812, 11827462, 12117417, 12824232, 14574404, 14770310, 7690540, 9751058, 9759917, 12883891, 16288981, 1904693, 4424190, 6432599, 9868191, 15465786, 16082501. Closed in the default model.
- arginine [cytosol] + lysine [extracellular] → arginine [extracellular] + lysine [cytosol]. MAR05578, encoded by SLC7A6 or SLC7A5 or SLC3A2. PMID 14770309, 14770310. Closed in the default model.
- arginine [extracellular] + glycine [cytosol] → arginine [cytosol] + glycine [extracellular]. MAR05923, encoded by SLC7A9 and SLC7A6 and SLC3A1. PMID 14770309, 14770310. Closed in the default model.
- arginine [cytosol] + ornithine [extracellular] → arginine [extracellular] + ornithine [cytosol]. MAR05582, encoded by SLC7A6 or SLC7A5. PMID 14770309, 14770310. Closed in the default model.
- alanine [cytosol] + arginine [extracellular] → alanine [extracellular] + arginine [cytosol]. MAR05924, encoded by SLC7A9 and SLC7A6 and SLC3A1. PMID 14770309, 14770310. Closed in the default model.
- arginine [cytosol] + histidine [extracellular] → arginine [extracellular] + histidine [cytosol]. MAR05583, encoded by SLC7A6 or SLC7A5. PMID 14770309, 14770310. Closed in the default model.
- arginine [extracellular] + glutamine [cytosol] → arginine [cytosol] + glutamine [extracellular]. MAR05925, encoded by SLC7A9 and SLC7A6 and SLC3A1. PMID 14770309, 14770310. Closed in the default model.
- arginine [cytosol] + citrulline [extracellular] → arginine [extracellular] + citrulline [cytosol]. MAR05584, encoded by SLC7A6 or SLC7A5. PMID 14770309, 14770310. Closed in the default model.
- arginine [extracellular] + serine [cytosol] → arginine [cytosol] + serine [extracellular]. MAR05926, encoded by SLC7A9 and SLC7A6 and SLC3A1. PMID 14770309, 14770310. Closed in the default model.
- arginine [cytosol] + glycine [extracellular] + Na+ [extracellular] → arginine [extracellular] + glycine [cytosol] + Na+ [cytosol]. MAR05828, encoded by SLC7A6. PMID 14770309, 14770310. Closed in the default model.
- arginine [extracellular] + methionine [cytosol] → arginine [cytosol] + methionine [extracellular]. MAR05927, encoded by SLC7A9 and SLC7A6 and SLC3A1. PMID 14770309, 14770310. Closed in the default model.
- arginine [cytosol] + glutamine [extracellular] + Na+ [extracellular] → arginine [extracellular] + glutamine [cytosol] + Na+ [cytosol]. MAR05838, encoded by SLC7A6. PMID 14770309, 14770310. Closed in the default model.
- arginine [extracellular] + tryptophan [cytosol] → arginine [cytosol] + tryptophan [extracellular]. MAR05928, encoded by SLC7A9 and SLC7A6 and SLC3A1. PMID 14770309, 14770310. Closed in the default model.
- arginine [cytosol] + Na+ [extracellular] + serine [extracellular] → arginine [extracellular] + Na+ [cytosol] + serine [cytosol]. MAR05843, encoded by SLC7A6. PMID 14770309, 14770310. Closed in the default model.
- arginine [extracellular] + phenylalanine [cytosol] → arginine [cytosol] + phenylalanine [extracellular]. MAR05929, encoded by SLC7A9 and SLC7A6 and SLC3A1. PMID 14770309, 14770310. Closed in the default model.
- arginine [cytosol] + methionine [extracellular] + Na+ [extracellular] → arginine [extracellular] + methionine [cytosol] + Na+ [cytosol]. MAR05848, encoded by SLC7A6. PMID 14770309, 14770310. Closed in the default model.
- arginine [extracellular] + tyrosine [cytosol] → arginine [cytosol] + tyrosine [extracellular]. MAR05930, encoded by SLC7A9 and SLC7A6 and SLC3A1. PMID 14770309, 14770310. Closed in the default model.
- arginine [cytosol] + Na+ [extracellular] + tryptophan [extracellular] → arginine [extracellular] + Na+ [cytosol] + tryptophan [cytosol]. MAR05853, encoded by SLC7A6. PMID 14770309, 14770310. Closed in the default model.
- arginine [extracellular] + cysteine [cytosol] → arginine [cytosol] + cysteine [extracellular]. MAR05931, encoded by SLC7A9 and SLC7A6 and SLC3A1. PMID 14770309, 14770310. Closed in the default model.
- arginine [cytosol] + Na+ [extracellular] + phenylalanine [extracellular] → arginine [extracellular] + Na+ [cytosol] + phenylalanine [cytosol]. MAR05858, encoded by SLC7A6. PMID 14770309, 14770310. Closed in the default model.
- arginine [extracellular] + leucine [cytosol] → arginine [cytosol] + leucine [extracellular]. MAR05932, encoded by SLC7A9 and SLC7A6 and SLC3A1. PMID 14770309, 14770310. Closed in the default model.
- arginine [cytosol] + Na+ [extracellular] + tyrosine [extracellular] → arginine [extracellular] + Na+ [cytosol] + tyrosine [cytosol]. MAR05863, encoded by SLC7A6. PMID 14770309, 14770310. Closed in the default model.
- arginine [extracellular] + proline [cytosol] → arginine [cytosol] + proline [extracellular]. MAR05933, encoded by SLC7A9 and SLC7A6 and SLC3A1. PMID 14770309, 14770310. Closed in the default model.
- arginine [cytosol] + cysteine [extracellular] + Na+ [extracellular] → arginine [extracellular] + cysteine [cytosol] + Na+ [cytosol]. MAR05868, encoded by SLC7A6. PMID 14770309, 14770310. Closed in the default model.
- arginine [extracellular] + asparagine [cytosol] → arginine [cytosol] + asparagine [extracellular]. MAR05934, encoded by SLC7A9 and SLC7A6 and SLC3A1. PMID 14770309, 14770310. Closed in the default model.
- arginine [cytosol] + leucine [extracellular] + Na+ [extracellular] → arginine [extracellular] + leucine [cytosol] + Na+ [cytosol]. MAR05873, encoded by SLC7A6 or SLC7A7 or SLC3A2. PMID 14770309, 14770310. Closed in the default model.
- arginine [extracellular] + valine [cytosol] → arginine [cytosol] + valine [extracellular]. MAR05935, encoded by SLC7A9 and SLC7A6 and SLC3A1. PMID 14770309, 14770310. Closed in the default model.
- arginine [cytosol] + Na+ [extracellular] + proline [extracellular] → arginine [extracellular] + Na+ [cytosol] + proline [cytosol]. MAR05878, encoded by SLC7A6. PMID 14770309, 14770310. Closed in the default model.
- arginine [extracellular] + threonine [cytosol] → arginine [cytosol] + threonine [extracellular]. MAR05936, encoded by SLC7A9 and SLC7A6 and SLC3A1. PMID 14770309, 14770310. Closed in the default model.
- arginine [cytosol] + Na+ [extracellular] + valine [extracellular] → arginine [extracellular] + Na+ [cytosol] + valine [cytosol]. MAR05888, encoded by SLC7A6. PMID 14770309, 14770310. Closed in the default model.
- arginine [extracellular] + homoserine [cytosol] → arginine [cytosol] + homoserine [extracellular]. MAR05937, encoded by SLC7A9 and SLC7A6 and SLC3A1. PMID 14770309, 14770310. Closed in the default model.
- arginine [cytosol] + Na+ [extracellular] + threonine [extracellular] → arginine [extracellular] + Na+ [cytosol] + threonine [cytosol]. MAR05893, encoded by SLC7A6. PMID 14770309, 14770310. Closed in the default model.
- arginine [extracellular] + isoleucine [cytosol] → arginine [cytosol] + isoleucine [extracellular]. MAR05938, encoded by SLC7A9 and SLC7A6 and SLC3A1. PMID 14770309, 14770310. Closed in the default model.
- arginine [cytosol] + homoserine [extracellular] + Na+ [extracellular] → arginine [extracellular] + homoserine [cytosol] + Na+ [cytosol]. MAR05898, encoded by SLC7A6. PMID 14770309, 14770310. Closed in the default model.
- arginine [extracellular] + Na+ [extracellular] → arginine [cytosol] + Na+ [cytosol]. MAR08629, encoded by SLC6A14. Closed in the default model.
- arginine [cytosol] + isoleucine [extracellular] + Na+ [extracellular] → arginine [extracellular] + isoleucine [cytosol] + Na+ [cytosol]. MAR05903, encoded by SLC7A6. PMID 14770309, 14770310. Closed in the default model.
- arginine [extracellular] + chloride [extracellular] + 2 Na+ [extracellular] → arginine [cytosol] + chloride [cytosol] + 2 Na+ [cytosol]. MAR09592, encoded by SLC6A9 or SLC6A14. Closed in the default model.
- arginine [cytosol] + lysine [mitochondria] + H+ [inner mitochondria] → arginine [mitochondria] + H+ [mitochondria] + lysine [cytosol]. MAR06299, encoded by SLC25A2. PMID 14598172. Closed in the default model.
- arginine [mitochondria] + lysine [cytosol] + H+ [inner mitochondria] → arginine [cytosol] + H+ [mitochondria] + lysine [mitochondria]. MAR06300, encoded by SLC25A2. PMID 14598172. Closed in the default model.
- arginine [cytosol] + ornithine [mitochondria] + H+ [inner mitochondria] → arginine [mitochondria] + H+ [mitochondria] + ornithine [cytosol]. MAR06308, encoded by SLC25A15 or SLC25A2. PMID 14598172. Closed in the default model.
- arginine [mitochondria] + ornithine [cytosol] + H+ [inner mitochondria] → arginine [cytosol] + H+ [mitochondria] + ornithine [mitochondria]. MAR06307, encoded by SLC25A15 or SLC25A2. PMID 14598172. Closed in the default model.
- arginine [cytosol] + histidine [mitochondria] + H+ [inner mitochondria] → arginine [mitochondria] + H+ [mitochondria] + histidine [cytosol]. MAR06310, encoded by SLC25A2. PMID 14598172. Closed in the default model.
- arginine [mitochondria] + H+ [cytosol] + histidine [cytosol] → arginine [cytosol] + H+ [mitochondria] + histidine [mitochondria]. MAR06309, encoded by SLC25A2. PMID 14598172. Closed in the default model.
- arginine [cytosol] + citrulline [mitochondria] + H+ [inner mitochondria] → arginine [mitochondria] + citrulline [cytosol] + H+ [mitochondria]. MAR06312, encoded by SLC25A2. PMID 14598172. Closed in the default model.
- arginine [mitochondria] + citrulline [cytosol] + H+ [cytosol] → arginine [cytosol] + citrulline [mitochondria] + H+ [mitochondria]. MAR06311, encoded by SLC25A2. PMID 14598172. Closed in the default model.
- arginine [cytosol] + H+ [inner mitochondria] → arginine [mitochondria] + H+ [mitochondria]. MAR06323, encoded by SLC25A15 or SLC25A2. PMID 14598172, 18406340. Closed in the default model.
- arginine [mitochondria] + H+ [cytosol] → arginine [cytosol] + H+ [mitochondria]. MAR06324, encoded by SLC25A15 or SLC25A2. PMID 14598172, 8132483. Closed in the default model.
- arginine [cytosol] + H+ [mitochondria] → arginine [mitochondria] + H+ [cytosol]. Arginine Mitochondrial Transport via Ornithine Carrier (EC 4.3.2.1), encoded by SLC25A15 or SLC25A2. PMID 14598172. Closed in the default model.
- arginine [cytosol] + glutamine [extracellular] + H+ [extracellular] → arginine [extracellular] + glutamine [cytosol] + H+ [cytosol]. Transport of Glutamine by Y+Lat1 Or Y+Lat2 with Symporter of H, encoded by (SLC7A6 and SLC3A2) or (SLC7A7 and SLC3A2). PMID 11546643, 18195088.
- arginine [extracellular] + chloride [extracellular] + Na+ [extracellular] → arginine [cytosol] + chloride [cytosol] + Na+ [cytosol]. Arginine Transport by B0At3, encoded by CLTRN and SLC6A18. Closed in the default model.
- arginine [cytosol] + histidine [extracellular] + Na+ [extracellular] → arginine [extracellular] + histidine [cytosol] + Na+ [cytosol]. Transport of L-Histidine by Y+Lat1 Or Y+Lat2 Transporters, encoded by (SLC7A6 and SLC3A2) or (SLC7A7 and SLC3A2). PMID 11546643, 18195088.
- arginine [extracellular] + putrescine [cytosol] → arginine [cytosol] + putrescine [extracellular]. Putrescine Export via Putrescine/Arginine Exchanger (EC 3.6.3.44), encoded by SLC7A7 and SLC3A2.
- arginine [cytosol] + H+ [extracellular] + histidine [extracellular] → arginine [extracellular] + H+ [cytosol] + histidine [cytosol]. Transport of Histidine by Y+Lat1 Or Y+Lat2 with Symporter of H, encoded by (SLC7A6 and SLC3A2) or (SLC7A7 and SLC3A2). PMID 11546643, 18195088.
- arginine [extracellular] + N1-acetylspermidine [cytosol] → arginine [cytosol] + N1-acetylspermidine [extracellular]. Transport by Y+Lat-2 into Extracellular Space, encoded by SLC7A6 and SLC3A2. PMID 18660501.
- arginine [cytosol] + H+ [extracellular] + leucine [extracellular] → arginine [extracellular] + H+ [cytosol] + leucine [cytosol]. Transport of Leucine by Y+Lat1 Or Y+Lat2 with Symporter of H, encoded by (SLC7A6 and SLC3A2) or (SLC7A7 and SLC3A2). PMID 11546643, 18195088.
- leucine [cytosol] → leucine [extracellular]. MAR05085, encoded by (SLC7A8 and SLC3A2) or SLC7A2 or SLC7A5 or SLC36A1 or SLC7A1 or SLC43A1 or SLC7A7 or SLC7A3 or SLC43A2. PMID 12930836, 16288981, 911815, 10049700, 10574970, 11389679, 11557028, 11564694, 12824232, 14574404. Closed in the default model.
- leucine [extracellular] + Na+ [extracellular] → leucine [cytosol] + Na+ [cytosol]. MAR05315, encoded by SLC7A2 or SLC6A15 or SLC38A1 or SLC38A2 or SLC38A4 or SLC7A1 or SLC7A3 or SLC3A2 or SLC6A19 or SLC6A14. PMID 12930836, 17322374. Closed in the default model.
- leucine [cytosol] + serine [extracellular] → leucine [extracellular] + serine [cytosol]. MAR05505, encoded by SLC7A5. PMID 14770309, 14770310. Closed in the default model.
- glycine [cytosol] + leucine [extracellular] → glycine [extracellular] + leucine [cytosol]. MAR05466, encoded by SLC7A5. PMID 14770309, 14770310. Closed in the default model.
- glycine [cytosol] + tyrosine [extracellular] ⇌ glycine [extracellular] + tyrosine [cytosol]. MAR05464, encoded by SLC7A5. PMID 14770309, 14770310.
- glutamine [cytosol] + glycine [extracellular] + Na+ [extracellular] → glutamine [extracellular] + glycine [cytosol] + Na+ [cytosol]. MAR05588, encoded by SLC7A6 or SLC7A5. PMID 14770309, 14770310. Closed in the default model.
- glutamine [extracellular] + glycine [cytosol] + Na+ [extracellular] → glutamine [cytosol] + glycine [extracellular] + Na+ [cytosol]. MAR05617, encoded by SLC7A6 or SLC7A5. PMID 14770309, 14770310. Closed in the default model.
- glutamine [cytosol] + methionine [extracellular] → glutamine [extracellular] + methionine [cytosol]. MAR05488, encoded by SLC7A5. PMID 14770309, 14770310. Closed in the default model.
- glutamine [extracellular] + Na+ [extracellular] + serine [cytosol] → glutamine [cytosol] + Na+ [cytosol] + serine [extracellular]. MAR05619, encoded by SLC7A6 or SLC1A5. PMID 14770309, 14770310. Closed in the default model.
- glutamine [cytosol] + tryptophan [extracellular] → glutamine [extracellular] + tryptophan [cytosol]. MAR05489, encoded by SLC7A5. PMID 14770309, 14770310. Closed in the default model.
- glutamine [extracellular] + methionine [cytosol] + Na+ [extracellular] → glutamine [cytosol] + methionine [extracellular] + Na+ [cytosol]. MAR05620, encoded by SLC7A6 or SLC7A5. PMID 14770309, 14770310. Closed in the default model.
- glutamine [cytosol] + phenylalanine [extracellular] → glutamine [extracellular] + phenylalanine [cytosol]. MAR05490, encoded by SLC7A5. PMID 14770309, 14770310. Closed in the default model.
- glutamine [extracellular] + Na+ [extracellular] + tryptophan [cytosol] → glutamine [cytosol] + Na+ [cytosol] + tryptophan [extracellular]. MAR05621, encoded by SLC7A6 or SLC7A5. PMID 14770309, 14770310. Closed in the default model.
- glutamine [cytosol] + tyrosine [extracellular] → glutamine [extracellular] + tyrosine [cytosol]. MAR05491, encoded by SLC7A5. PMID 14770309, 14770310. Closed in the default model.
- glutamine [extracellular] + Na+ [extracellular] + phenylalanine [cytosol] → glutamine [cytosol] + Na+ [cytosol] + phenylalanine [extracellular]. MAR05622, encoded by SLC7A6 or SLC7A5. PMID 14770309, 14770310. Closed in the default model.
- glutamine [cytosol] + leucine [extracellular] → glutamine [extracellular] + leucine [cytosol]. MAR05493, encoded by SLC7A5. PMID 14770309, 14770310. Closed in the default model.
- glutamine [extracellular] + Na+ [extracellular] + tyrosine [cytosol] → glutamine [cytosol] + Na+ [cytosol] + tyrosine [extracellular]. MAR05623, encoded by SLC7A6 or SLC7A5. PMID 14770309, 14770310. Closed in the default model.
- glutamine [cytosol] + proline [extracellular] → glutamine [extracellular] + proline [cytosol]. MAR05494, encoded by SLC7A5. PMID 14770309, 14770310. Closed in the default model.
- cysteine [cytosol] + glutamine [extracellular] + Na+ [extracellular] → cysteine [extracellular] + glutamine [cytosol] + Na+ [cytosol]. MAR05624, encoded by SLC7A6 or SLC1A5. PMID 14770309, 14770310. Closed in the default model.
- cysteine [extracellular] + glycine [cytosol] + Na+ [extracellular] → cysteine [cytosol] + glycine [extracellular] + Na+ [cytosol]. MAR05707, encoded by SLC7A6. PMID 14770309, 14770310. Closed in the default model.
- cysteine [cytosol] + methionine [extracellular] → cysteine [extracellular] + methionine [cytosol]. MAR05515, encoded by SLC7A5. PMID 14770309, 14770310. Closed in the default model.
- cysteine [extracellular] + glutamine [cytosol] + Na+ [extracellular] → cysteine [cytosol] + glutamine [extracellular] + Na+ [cytosol]. MAR05709, encoded by SLC7A6 or SLC1A5 or SLC1A4. PMID 14770309, 14770310. Closed in the default model.
- cysteine [cytosol] + tryptophan [extracellular] → cysteine [extracellular] + tryptophan [cytosol]. MAR05525, encoded by SLC7A5. PMID 14770309, 14770310. Closed in the default model.
- cysteine [extracellular] + Na+ [extracellular] + serine [cytosol] → cysteine [cytosol] + Na+ [cytosol] + serine [extracellular]. MAR05710, encoded by SLC7A6 or SLC1A5 or SLC1A4. PMID 14770309, 14770310. Closed in the default model.
- cysteine [cytosol] + phenylalanine [extracellular] → cysteine [extracellular] + phenylalanine [cytosol]. MAR05534, encoded by SLC7A5 or ABCA1. PMID 14770309, 14770310. Closed in the default model.
- cysteine [extracellular] + methionine [cytosol] + Na+ [extracellular] → cysteine [cytosol] + methionine [extracellular] + Na+ [cytosol]. MAR05711, encoded by SLC7A6. PMID 14770309, 14770310. Closed in the default model.
- cysteine [cytosol] + tyrosine [extracellular] → cysteine [extracellular] + tyrosine [cytosol]. MAR05542, encoded by SLC7A5. PMID 14770309, 14770310. Closed in the default model.
- cysteine [extracellular] + Na+ [extracellular] + tryptophan [cytosol] → cysteine [cytosol] + Na+ [cytosol] + tryptophan [extracellular]. MAR05712, encoded by SLC7A6. PMID 14770309, 14770310. Closed in the default model.
- cysteine [cytosol] + proline [extracellular] → cysteine [extracellular] + proline [cytosol]. MAR05551, encoded by SLC7A5. PMID 14770309, 14770310. Closed in the default model.
- cysteine [extracellular] + Na+ [extracellular] + phenylalanine [cytosol] → cysteine [cytosol] + Na+ [cytosol] + phenylalanine [extracellular]. MAR05713, encoded by SLC7A6. PMID 14770309, 14770310. Closed in the default model.
- cysteine [cytosol] + valine [extracellular] → cysteine [extracellular] + valine [cytosol]. MAR05553, encoded by SLC7A5. PMID 14770309, 14770310. Closed in the default model.
- cysteine [extracellular] + Na+ [extracellular] + tyrosine [cytosol] → cysteine [cytosol] + Na+ [cytosol] + tyrosine [extracellular]. MAR05714, encoded by SLC7A6. PMID 14770309, 14770310. Closed in the default model.
- cysteine [cytosol] + threonine [extracellular] → cysteine [extracellular] + threonine [cytosol]. MAR05554, encoded by SLC7A5. PMID 14770309, 14770310. Closed in the default model.
- cysteine [extracellular] + leucine [cytosol] + Na+ [extracellular] → cysteine [cytosol] + leucine [extracellular] + Na+ [cytosol]. MAR05715, encoded by SLC7A6. PMID 14770309, 14770310. Closed in the default model.
- cysteine [cytosol] + homoserine [extracellular] → cysteine [extracellular] + homoserine [cytosol]. MAR05555, encoded by SLC7A5. PMID 14770309, 14770310. Closed in the default model.
- cysteine [extracellular] + Na+ [extracellular] + proline [cytosol] → cysteine [cytosol] + Na+ [cytosol] + proline [extracellular]. MAR05716, encoded by SLC7A6. PMID 14770309, 14770310. Closed in the default model.
- cysteine [cytosol] + isoleucine [extracellular] → cysteine [extracellular] + isoleucine [cytosol]. MAR05556, encoded by SLC7A5. PMID 14770309, 14770310. Closed in the default model.
- asparagine [cytosol] + cysteine [extracellular] + Na+ [extracellular] → asparagine [extracellular] + cysteine [cytosol] + Na+ [cytosol]. MAR05717, encoded by SLC7A6 or SLC1A5 or SLC1A4. PMID 14770309, 14770310. Closed in the default model.
- asparagine [extracellular] + Na+ [extracellular] + ornithine [cytosol] → asparagine [cytosol] + Na+ [cytosol] + ornithine [extracellular]. MAR05884, encoded by SLC7A6. PMID 14770309, 14770310. Closed in the default model.
- asparagine [cytosol] + Na+ [extracellular] + phenylalanine [extracellular] → asparagine [extracellular] + Na+ [cytosol] + phenylalanine [cytosol]. MAR05687, encoded by SLC7A6. PMID 14770309, 14770310. Closed in the default model.
- asparagine [extracellular] + histidine [cytosol] + Na+ [extracellular] → asparagine [cytosol] + histidine [extracellular] + Na+ [cytosol]. MAR05885, encoded by SLC7A6. PMID 14770309, 14770310. Closed in the default model.
- asparagine [cytosol] + Na+ [extracellular] + tyrosine [extracellular] → asparagine [extracellular] + Na+ [cytosol] + tyrosine [cytosol]. MAR05702, encoded by SLC7A6. PMID 14770309, 14770310. Closed in the default model.
- asparagine [extracellular] + citrulline [cytosol] + Na+ [extracellular] → asparagine [cytosol] + citrulline [extracellular] + Na+ [cytosol]. MAR05886, encoded by SLC7A6. PMID 14770309, 14770310. Closed in the default model.
- asparagine [cytosol] + leucine [extracellular] + Na+ [extracellular] → asparagine [extracellular] + leucine [cytosol] + Na+ [cytosol]. MAR05732, encoded by SLC7A6. PMID 14770309, 14770310. Closed in the default model.
- asparagine [extracellular] + H+ [cytosol] + Na+ [extracellular] → asparagine [cytosol] + H+ [extracellular] + Na+ [cytosol]. MAR06382, encoded by SLC38A5 or SLC38A1 or SLC38A2 or SLC38A4 or SLC6A14. PMID 12845534. Closed in the default model.
- asparagine [cytosol] + Na+ [extracellular] + proline [extracellular] → asparagine [extracellular] + Na+ [cytosol] + proline [cytosol]. MAR05747, encoded by SLC7A6. PMID 14770309, 14770310. Closed in the default model.
- asparagine [extracellular] + chloride [extracellular] + 2 Na+ [extracellular] → asparagine [cytosol] + chloride [cytosol] + 2 Na+ [cytosol]. Transport of L-Asparagine by Atb0 Transporter, encoded by SLC6A14. PMID 18195088. Closed in the default model.
- asparagine [cytosol] + Na+ [extracellular] + valine [extracellular] → asparagine [extracellular] + Na+ [cytosol] + valine [cytosol]. MAR05778, encoded by SLC7A6. PMID 14770309, 14770310. Closed in the default model.
- asparagine [extracellular] + chloride [extracellular] + Na+ [extracellular] → asparagine [cytosol] + chloride [cytosol] + Na+ [cytosol]. Asparagine Transport by B0At3, encoded by CLTRN and SLC6A18. Closed in the default model.
- asparagine [cytosol] + Na+ [extracellular] + threonine [extracellular] → asparagine [extracellular] + Na+ [cytosol] + threonine [cytosol]. MAR05793, encoded by SLC7A6 or SLC1A5. PMID 14770309, 14770310. Closed in the default model.
- serine [cytosol] + threonine [extracellular] ⇌ serine [extracellular] + threonine [cytosol]. MAR05509, encoded by SLC7A5. PMID 14770309, 14770310.
- serine [extracellular] → serine [cytosol]. MAR05079, encoded by (SLC7A8 and SLC3A2) or SLC7A2 or SLC7A5 or SLC36A1 or SLC7A10 or SLC7A1 or SLC43A1 or SLC7A7 or SLC7A3 or SLC43A2. PMID 12930836, 16288981, 911815, 10049700, 10574970, 11389679, 11557028, 11564694, 12824232, 14574404. Closed in the default model.
- serine [cytosol] + tryptophan [extracellular] → serine [extracellular] + tryptophan [cytosol]. MAR05501, encoded by SLC7A5. PMID 14770309, 14770310. Closed in the default model.
- methionine [cytosol] + serine [extracellular] → methionine [extracellular] + serine [cytosol]. MAR05500, encoded by SLC7A5. PMID 14770309, 14770310. Closed in the default model.
- methionine [extracellular] + Na+ [extracellular] → methionine [cytosol] + Na+ [cytosol]. MAR05324, encoded by SLC6A15 or SLC38A1 or SLC38A2 or SLC38A4 or SLC6A19 or SLC22A5 or SLC6A14. PMID 12845534. Closed in the default model.
- methionine [cytosol] → methionine [extracellular]. MAR05073, encoded by (SLC7A8 and SLC3A2) or SLC7A2 or SLC7A5 or SLC36A1 or SLC7A1 or SLC43A1 or SLC7A7 or SLC7A3 or SLC43A2. PMID 12930836, 16288981, 911815, 10049700, 10574970, 11389679, 11557028, 11564694, 12824232, 14574404. Closed in the default model.
- leucine [cytosol] + methionine [extracellular] ⇌ leucine [extracellular] + methionine [cytosol]. MAR05516, encoded by SLC7A5 and SLC3A2. PMID 14770309, 14770310.
- homoserine [cytosol] + leucine [extracellular] → homoserine [extracellular] + leucine [cytosol]. MAR05561, encoded by SLC7A5. PMID 14770309, 14770310. Closed in the default model.